A KEGG organism pathway
Organism: Primulina eburnea (Eukaryotes > Plants > Eudicots > African violet family) (part 2 of 2)
The steps and any description are KEGG's general ones. This genome's genes are matched to them by orthology.

[Reaction sequence 14]
4) [Glycine cleavage system H]-N6-octanoyl-L-lysine => Dihydrolipoylprotein. [Glycine cleavage system H]-N6-octanoyl-L-lysine + [Fe-S] cluster scaffold protein carrying a [4Fe-4S]2+ cluster + 2 S-Adenosyl-L-methionine + 2 Reduced [2Fe-2S] ferredoxin + 8 H+ <=> Dihydrolipoylprotein + [Fe-S] cluster scaffold protein + 2 Hydrogen sulfide + 4 Fe2+ + 2 L-Methionine + 2 5'-Deoxyadenosine + 2 Oxidized [2Fe-2S] ferredoxin (R12424, EC 2.8.1.8). Catalysed by lipoyl synthase: 140814189, 140816325.

[Reaction sequence 15]
1) L-Glutamate => gamma-L-Glutamyl-L-cysteine. ATP + L-Glutamate + L-Cysteine <=> ADP + Orthophosphate + gamma-L-Glutamyl-L-cysteine (R00894, EC 6.3.2.2). Catalysed by glutamate---cysteine ligase: 140806934, 140816277.
2) gamma-L-Glutamyl-L-cysteine => Glutathione. ATP + gamma-L-Glutamyl-L-cysteine + Glycine <=> ADP + Orthophosphate + Glutathione (R00497, EC 6.3.2.3). Catalysed by glutathione synthase: 140808975, 140841983.

[Reaction sequence 16]
1) Homogentisate + all-trans-Nonaprenyl diphosphate => 2-Methyl-6-solanyl-1,4-benzoquinol. Homogentisate + all-trans-Nonaprenyl diphosphate <=> 2-Methyl-6-solanyl-1,4-benzoquinol + Diphosphate + CO2 (R08782, EC 2.5.1.117). Catalysed by homogentisate solanesyltransferase: 140825289.
2) 2-Methyl-6-solanyl-1,4-benzoquinol => Plastoquinol-9. S-Adenosyl-L-methionine + 2-Methyl-6-solanyl-1,4-benzoquinol <=> S-Adenosyl-L-homocysteine + Plastoquinol-9 (R10709, EC 2.1.1.295). Catalysed by MPBQ/MSBQ methyltransferase: 140804053, 140830445.

[Reaction sequence 17 (genes listed for only part of it)]
1) Malonyl-[acyl-carrier protein] => Malonyl-[acp] methyl ester. Reaction R09543. No gene is listed for this step.
2) Malonyl-[acp] methyl ester => 3-Ketoglutaryl-[acp] methyl ester. Malonyl-[acp] methyl ester + Malonyl-[acyl-carrier protein] <=> 3-Ketoglutaryl-[acp] methyl ester + CO2 + Acyl-carrier protein (R10115, EC 2.3.1.179). Catalysed by 3-oxoacyl-[acyl-carrier-protein] synthase II: 140803594, 140804187, 140804272, 140811961, 140815322, 140816509, 140825130, 140829118, 140832053.
3) 3-Ketoglutaryl-[acp] methyl ester => 3-Hydroxyglutaryl-[acp] methyl ester. 3-Ketoglutaryl-[acp] methyl ester + NADPH + H+ <=> 3-Hydroxyglutaryl-[acp] methyl ester + NADP+ (R10116, EC 1.1.1.100). Catalysed by 3-oxoacyl-[acyl-carrier protein] reductase: 140809418, 140818187.
4) 3-Hydroxyglutaryl-[acp] methyl ester => Enoylglutaryl-[acp] methyl ester. 3-Hydroxyglutaryl-[acp] methyl ester <=> Enoylglutaryl-[acp] methyl ester + H2O (R10117, EC 4.2.1.59). Catalysed by 3-hydroxyacyl-[acyl-carrier-protein] dehydratase: 140810726, 140814790, 140829419.
5) Enoylglutaryl-[acp] methyl ester => Glutaryl-[acp] methyl ester. Enoylglutaryl-[acp] methyl ester + NADPH + H+ <=> Glutaryl-[acp] methyl ester + NADP+ (R10118, EC 1.3.1.10). Catalysed by enoyl-[acyl-carrier protein] reductase I: 140825302, 140832211, 140839470, 140839471, 140840268.
6) Glutaryl-[acp] methyl ester => 3-Ketopimeloyl-[acp] methyl ester. Glutaryl-[acp] methyl ester + Malonyl-[acyl-carrier protein] <=> 3-Ketopimeloyl-[acp] methyl ester + CO2 + Acyl-carrier protein (R10119, EC 2.3.1.179). Catalysed by 3-oxoacyl-[acyl-carrier-protein] synthase II: 140803594, 140804187, 140804272, 140811961, 140815322, 140816509, 140825130, 140829118, 140832053.
7) 3-Ketopimeloyl-[acp] methyl ester => 3-Hydroxypimeloyl-[acp] methyl ester. 3-Ketopimeloyl-[acp] methyl ester + NADPH + H+ <=> 3-Hydroxypimeloyl-[acp] methyl ester + NADP+ (R10120, EC 1.1.1.100). Catalysed by 3-oxoacyl-[acyl-carrier protein] reductase: 140809418, 140818187.
8) 3-Hydroxypimeloyl-[acp] methyl ester => Enoylpimeloyl-[acp] methyl ester. 3-Hydroxypimeloyl-[acp] methyl ester <=> Enoylpimeloyl-[acp] methyl ester + H2O (R10121, EC 4.2.1.59). Catalysed by 3-hydroxyacyl-[acyl-carrier-protein] dehydratase: 140810726, 140814790, 140829419.
9) Enoylpimeloyl-[acp] methyl ester => Pimeloyl-[acyl-carrier protein] methyl ester. Enoylpimeloyl-[acp] methyl ester + NADPH + H+ <=> Pimeloyl-[acyl-carrier protein] methyl ester + NADP+ (R10122, EC 1.3.1.10). Catalysed by enoyl-[acyl-carrier protein] reductase I: 140825302, 140832211, 140839470, 140839471, 140840268.
10) Pimeloyl-[acyl-carrier protein] methyl ester => Pimeloyl-[acyl-carrier protein]. Reaction R09725. No gene is listed for this step.

[Reaction sequence 18 (genes listed for only part of it)]
1) L-Glutamyl-tRNA(Glu) => (S)-4-Amino-5-oxopentanoate. Reaction R04109 (140809731, 140827591, 140829017, 140832799), as in step 2 of reaction sequence 1.
2) (S)-4-Amino-5-oxopentanoate => 5-Aminolevulinate. Reaction R02272 (140816171), as in step 3 of reaction sequence 1.
3) 5-Aminolevulinate => Porphobilinogen. Reaction R00036 (140808810, 140840216, 140840436, 140840468), as in step 4 of reaction sequence 1.
4) Porphobilinogen => Hydroxymethylbilane. Reaction R00084 (140812956, 140814649, 140836864), as in step 5 of reaction sequence 1.
5) Hydroxymethylbilane => Uroporphyrinogen III. Reaction R03165 (140808065, 140817524), as in step 6 of reaction sequence 1.
6) Uroporphyrinogen III => Coproporphyrinogen III. Reaction R03197 (140807098, 140838488), as in step 7 of reaction sequence 1.
7) Coproporphyrinogen III => Coproporphyrin III. Coproporphyrinogen III + 3 Oxygen <=> Coproporphyrin III + 3 Hydrogen peroxide (R04178, EC 1.3.3.15). Catalysed by protoporphyrinogen/coproporphyrinogen III oxidase: 140807090, 140823464, 140841488.
8) Coproporphyrin III => Fe-coproporphyrin III. Fe-coproporphyrin III + 2 H+ <=> Coproporphyrin III + Fe2+ (R11329, EC 4.99.1.9). Catalysed by protoporphyrin/coproporphyrin ferrochelatase: 140834376, 140836419, 140838316.
9) Fe-coproporphyrin III => Heme. Reaction R11522. No gene is listed for this step.

[Reaction sequence 19 (genes listed for only part of it)]
1) L-Glutamyl-tRNA(Glu) => (S)-4-Amino-5-oxopentanoate. Reaction R04109 (140809731, 140827591, 140829017, 140832799), as in step 2 of reaction sequence 1.
2) (S)-4-Amino-5-oxopentanoate => 5-Aminolevulinate. Reaction R02272 (140816171), as in step 3 of reaction sequence 1.
3) 5-Aminolevulinate => Porphobilinogen. Reaction R00036 (140808810, 140840216, 140840436, 140840468), as in step 4 of reaction sequence 1.
4) Porphobilinogen => Hydroxymethylbilane. Reaction R00084 (140812956, 140814649, 140836864), as in step 5 of reaction sequence 1.
5) Hydroxymethylbilane => Uroporphyrinogen III. Reaction R03165 (140808065, 140817524), as in step 6 of reaction sequence 1.
6) Uroporphyrinogen III => Precorrin 2. 2 S-Adenosyl-L-methionine + Uroporphyrinogen III <=> 2 S-Adenosyl-L-homocysteine + Precorrin 2 (R03194, EC 2.1.1.107). Catalysed by uroporphyrin-III C-methyltransferase: 140809369, 140809596.
7) Precorrin 2 => Sirohydrochlorin. Reaction R03947. No gene is listed for this step.
8) Sirohydrochlorin => Siroheme. Siroheme + 2 H+ <=> Fe2+ + Sirohydrochlorin (R02864, EC 4.99.1.4). Catalysed by sirohydrochlorin ferrochelatase: 140823527, 140841548.

[Reaction sequence 20 (genes listed for only part of it)]
1) GTP => 2,5-Diamino-6-(5-phospho-D-ribosylamino)pyrimidin-4(3H)-one. Reaction R00425 (140811670, 140814516, 140839371), as in step 1 of reaction sequence 3.
2) 2,5-Diamino-6-(5-phospho-D-ribosylamino)pyrimidin-4(3H)-one => Dihydroneopterin phosphate. Reaction R11072. No gene is listed for this step.
3) Dihydroneopterin phosphate => 7,8-Dihydroneopterin. Reaction R04621. No gene is listed for this step.
4) 7,8-Dihydroneopterin => 6-(Hydroxymethyl)-7,8-dihydropterin. 7,8-Dihydroneopterin <=> Glycolaldehyde + 6-(Hydroxymethyl)-7,8-dihydropterin (R03504, EC 4.1.2.25). Catalysed by 7,8-dihydroneopterin aldolase/epimerase/oxygenase: 140804174, 140804175.
5) 6-(Hydroxymethyl)-7,8-dihydropterin => 6-Hydroxymethyl-7,8-dihydropterin diphosphate. ATP + 6-(Hydroxymethyl)-7,8-dihydropterin <=> AMP + 6-Hydroxymethyl-7,8-dihydropterin diphosphate (R03503, EC 2.7.6.3). Catalysed by 2-amino-4-hydroxy-6-hydroxymethyldihydropteridine diphosphokinase / dihydropteroate synthase: 140830582, 140834212.
6) From the product of step 4: 6-(Hydroxymethyl)-7,8-dihydropterin => Dihydropteroate. 6-(Hydroxymethyl)-7,8-dihydropterin + 4-Aminobenzoate <=> Dihydropteroate + H2O (R03066, EC 2.5.1.15). Catalysed by 2-amino-4-hydroxy-6-hydroxymethyldihydropteridine diphosphokinase / dihydropteroate synthase: 140830582, 140834212.
7) From the product of step 5: 6-Hydroxymethyl-7,8-dihydropterin diphosphate => Dihydropteroate. 6-Hydroxymethyl-7,8-dihydropterin diphosphate + 4-Aminobenzoate <=> Diphosphate + Dihydropteroate (R03067, EC 2.5.1.15). Catalysed by 2-amino-4-hydroxy-6-hydroxymethyldihydropteridine diphosphokinase / dihydropteroate synthase: 140830582, 140834212.
8) Dihydropteroate => Dihydrofolate. ATP + Dihydropteroate + L-Glutamate <=> ADP + Orthophosphate + Dihydrofolate (R02237, EC 6.3.2.12, 6.3.2.17). Catalysed by folylpolyglutamate synthase: 140802828, 140820087; dihydrofolate synthase: 140816348.
9) Dihydrofolate <=> Tetrahydrofolate. Tetrahydrofolate + NAD+ <=> Dihydrofolate + NADH + H+ (R00936, EC 1.5.1.3). Catalysed by dihydrofolate reductase / thymidylate synthase: 140819764. Alternatively: Tetrahydrofolate + NADP+ <=> Dihydrofolate + NADPH + H+ (R00939, EC 1.5.1.3). Catalysed by dihydrofolate reductase / thymidylate synthase: 140819764.

[Reaction sequence 21 (genes listed for only part of it)]
1) 4-Hydroxybenzoate + all-trans-Polyprenyl diphosphate => 4-Hydroxy-3-polyprenylbenzoate. all-trans-Polyprenyl diphosphate + 4-Hydroxybenzoate <=> 4-Hydroxy-3-polyprenylbenzoate + Diphosphate (R05000, EC 2.5.1.39). Catalysed by 4-hydroxybenzoate polyprenyltransferase: 140835055.
2) 4-Hydroxy-3-polyprenylbenzoate => 3,4-Dihydroxy-5-polyprenylbenzoate. 4-Hydroxy-3-polyprenylbenzoate + 2 Reduced [2Fe-2S] ferredoxin + Oxygen + 2 H+ <=> 3,4-Dihydroxy-5-polyprenylbenzoate + 2 Oxidized [2Fe-2S] ferredoxin + H2O (R08770, EC 1.14.15.45). Catalysed by 4-hydroxy-3-polyprenylbenzoate 5-hydroxylase / 2-methoxy-6-polyprenylphenol 4-hydroxylase: 140827813.
3) 3,4-Dihydroxy-5-polyprenylbenzoate => 3-Methoxy-4-hydroxy-5-polyprenylbenzoate. 3,4-Dihydroxy-5-polyprenylbenzoate + S-Adenosyl-L-methionine <=> 3-Methoxy-4-hydroxy-5-polyprenylbenzoate + S-Adenosyl-L-homocysteine (R08771, EC 2.1.1.114). Catalysed by polyprenyldihydroxybenzoate methyltransferase / 3-demethylubiquinol 3-O-methyltransferase: 140814432.
4) 3-Methoxy-4-hydroxy-5-polyprenylbenzoate => 2-Polyprenyl-6-methoxyphenol. 3-Methoxy-4-hydroxy-5-polyprenylbenzoate <=> 2-Polyprenyl-6-methoxyphenol + CO2 (R08772, EC 4.1.1.130). Catalysed by 4-hydroxy-3-methoxy-5-polyprenylbenzoate decarboxylase: 140842871.
5) 2-Polyprenyl-6-methoxyphenol => 2-Methoxy-6-all-trans-polyprenyl-1,4-benzoquinol. 2-Polyprenyl-6-methoxyphenol + 2 Reduced [2Fe-2S] ferredoxin + Oxygen + 2 H+ <=> 2-Methoxy-6-all-trans-polyprenyl-1,4-benzoquinol + 2 Oxidized [2Fe-2S] ferredoxin + H2O (R13426, EC 1.14.15.46). Catalysed by 4-hydroxy-3-polyprenylbenzoate 5-hydroxylase / 2-methoxy-6-polyprenylphenol 4-hydroxylase: 140827813.
6) 2-Methoxy-6-all-trans-polyprenyl-1,4-benzoquinol => 5-Methoxy-2-methyl-3-(all-trans-polyprenyl)benzene-1,4-diol. S-Adenosyl-L-methionine + 2-Methoxy-6-all-trans-polyprenyl-1,4-benzoquinol <=> S-Adenosyl-L-homocysteine + 5-Methoxy-2-methyl-3-(all-trans-polyprenyl)benzene-1,4-diol (R09737, EC 2.1.1.201). Catalysed by 2-methoxy-6-polyprenyl-1,4-benzoquinol methylase: 140842679.
7) 5-Methoxy-2-methyl-3-(all-trans-polyprenyl)benzene-1,4-diol => 2-Polyprenyl-3-methyl-6-methoxy-1,4-benzoquinone. Reaction R13456. No gene is listed for this step.
8) 2-Polyprenyl-3-methyl-6-methoxy-1,4-benzoquinone => 2-Polyprenyl-3-methyl-5-hydroxy-6-methoxy-1,4-benzoquinone. Reaction R13408. No gene is listed for this step.
9) 2-Polyprenyl-3-methyl-5-hydroxy-6-methoxy-1,4-benzoquinone => Ubiquinone. 2-Polyprenyl-3-methyl-5-hydroxy-6-methoxy-1,4-benzoquinone + S-Adenosyl-L-methionine <=> Ubiquinone + S-Adenosyl-L-homocysteine (R08781, EC 2.1.1.64). Catalysed by polyprenyldihydroxybenzoate methyltransferase / 3-demethylubiquinol 3-O-methyltransferase: 140814432.

[Reaction sequence 22 (genes listed for only part of it)]
1) L-Valine <=> 3-Methyl-2-oxobutanoic acid. L-Valine + 2-Oxoglutarate <=> 3-Methyl-2-oxobutanoic acid + L-Glutamate (R01214, EC 2.6.1.42). Catalysed by branched-chain amino acid aminotransferase: 140806102, 140827628, 140841780.
2) 3-Methyl-2-oxobutanoic acid => 2-Dehydropantoate. 5,10-Methylenetetrahydrofolate + 3-Methyl-2-oxobutanoic acid + H2O <=> Tetrahydrofolate + 2-Dehydropantoate (R01226, EC 2.1.2.11). Catalysed by 3-methyl-2-oxobutanoate hydroxymethyltransferase: 140810769, 140812662.
3) 2-Dehydropantoate => (R)-Pantoate. Reaction R02472. No gene is listed for this step.
4) New starting compound: L-Aspartate => beta-Alanine. Reaction R00489. No gene is listed for this step.
5) (R)-Pantoate + beta-Alanine => Pantothenate. ATP + (R)-Pantoate + beta-Alanine <=> AMP + Diphosphate + Pantothenate (R02473, EC 6.3.2.1). Catalysed by pantoate--beta-alanine ligase: 140834167.

[Further reactions]
* D-Glucose 1-phosphate => UDP-glucose. UTP + D-Glucose 1-phosphate <=> Diphosphate + UDP-glucose (R00289, EC 2.7.7.9). Catalysed by UTP--glucose-1-phosphate uridylyltransferase: 140836480, 140838382, 140841413.
* UDP-glucose => UDP-glucuronate. UDP-glucose + H2O + 2 NAD+ <=> UDP-glucuronate + 2 NADH + 2 H+ (R00286, EC 1.1.1.22). Catalysed by UDPglucose 6-dehydrogenase: 140836292, 140838171, 140839553, 140842817.
* D-Glucuronate => L-Gulonate. L-Gulonate + NADP+ <=> D-Glucuronate + NADPH + H+ (R01481, EC 1.1.1.2). Catalysed by alcohol dehydrogenase (NADP+): 140826252, 140842508.
* 2-Oxo-3-hydroxy-4-phosphobutanoate <=> O-Phospho-4-hydroxy-L-threonine. O-Phospho-4-hydroxy-L-threonine + 2-Oxoglutarate <=> 2-Oxo-3-hydroxy-4-phosphobutanoate + L-Glutamate (R05085, EC 2.6.1.52). Catalysed by phosphoserine aminotransferase: 140836468, 140838369.
* Pyridoxine phosphate => Pyridoxal phosphate. Pyridoxine phosphate + Oxygen <=> Hydrogen peroxide + Pyridoxal phosphate (R00278, EC 1.4.3.5). Catalysed by pyridoxamine 5'-phosphate oxidase: 140826555.
* L-Glutamine => Carbamoyl phosphate. 2 ATP + L-Glutamine + HCO3- + H2O <=> 2 ADP + Orthophosphate + L-Glutamate + Carbamoyl phosphate (R00575, EC 6.3.5.5). Catalysed by carbamoyl-phosphate synthase large subunit: 140810873, 140828162; carbamoyl-phosphate synthase small subunit: 140827201.
* Carbamoyl phosphate => N-Carbamoyl-L-aspartate. Carbamoyl phosphate + L-Aspartate <=> Orthophosphate + N-Carbamoyl-L-aspartate (R01397, EC 2.1.3.2). Catalysed by aspartate carbamoyltransferase catalytic subunit: 140815264.
* N-Carbamoyl-L-aspartate => (S)-Dihydroorotate. (S)-Dihydroorotate + H2O <=> N-Carbamoyl-L-aspartate (R01993, EC 3.5.2.3). Catalysed by dihydroorotase: 140823404.
* (S)-Dihydroorotate => Orotate. (S)-Dihydroorotate + Quinone <=> Orotate + Hydroquinone (R01868, EC 1.3.5.2). Catalysed by dihydroorotate dehydrogenase: 140833917.
* Orotate + 5-Phospho-alpha-D-ribose 1-diphosphate => Orotidine 5'-phosphate. Orotidine 5'-phosphate + Diphosphate <=> Orotate + 5-Phospho-alpha-D-ribose 1-diphosphate (R01870, EC 2.4.2.10). Catalysed by uridine monophosphate synthetase: 140823392.
* Orotidine 5'-phosphate => UMP. Orotidine 5'-phosphate <=> UMP + CO2 (R00965, EC 4.1.1.23). Catalysed by uridine monophosphate synthetase: 140823392.
* 3-Aminopropanal => beta-Alanine. 3-Aminopropanal + NAD+ + H2O <=> beta-Alanine + NADH + H+ (R00904, EC 1.2.1.3). Catalysed by aldehyde dehydrogenase (NAD+): 140806816, 140819682, 140822828, 140832861, 140832908, 140837425, 140840283.
* 8-Amino-7-(carboxyamino)nonanoate => Dethiobiotin. 8-Amino-7-(carboxyamino)nonanoate + ATP <=> Dethiobiotin + ADP + Orthophosphate (R12934, EC 6.3.3.3). Catalysed by bifunctional dethiobiotin synthetase / spermidine---8-amino-7-oxononanoate transaminase: 140818341.
* D-Ribose 5-phosphate + D-Glyceraldehyde 3-phosphate + L-Glutamine => Pyridoxal phosphate. D-Ribose 5-phosphate + D-Glyceraldehyde 3-phosphate + L-Glutamine <=> Pyridoxal phosphate + L-Glutamate + 3 H2O + Orthophosphate (R10089, EC 4.3.3.6). Catalysed by pyridoxal 5'-phosphate synthase pdxS subunit: 140809190, 140836341; pyridoxal 5'-phosphate synthase pdxT subunit: 140839967, 140842429.
* Chorismate => 4-Amino-4-deoxychorismate. Chorismate + L-Glutamine <=> 4-Amino-4-deoxychorismate + L-Glutamate (R01716, EC 2.6.1.85). Catalysed by para-aminobenzoate synthetase: 140805792, 140820934.
* 4-Amino-4-deoxychorismate => 4-Aminobenzoate. 4-Amino-4-deoxychorismate <=> 4-Aminobenzoate + Pyruvate (R05553, EC 4.1.3.38). Catalysed by 4-amino-4-deoxychorismate lyase: 140812549, 140825040.
* Phylloquinone => Phylloquinol. Phylloquinone + NADH + H+ <=> Phylloquinol + NAD+ (R03816, EC 1.6.5.2). Catalysed by NAD(P)H dehydrogenase (quinone): 140804982, 140810069, 140812745, 140815283, 140821800, 140821991, 140822125, 140826408.
* Heme => Heme O. Heme + H2O + trans,trans-Farnesyl diphosphate <=> Heme O + Diphosphate (R07411, EC 2.5.1.141). Catalysed by heme o synthase: 140826687.
* Heme O => Heme A. Heme O + H2O + 2 Acceptor <=> Heme A + 2 Reduced acceptor (R07412, EC 1.17.99.9). Catalysed by heme a synthase: 140823298.
* GTP => 7,8-Dihydroneopterin 3'-triphosphate. GTP + H2O <=> 7,8-Dihydroneopterin 3'-triphosphate + Formate (R00424, EC 3.5.4.16). Catalysed by GTP cyclohydrolase IA: 140822414, 140836534.
* 4-Methyl-5-(2-phosphooxyethyl)thiazole + 4-Amino-5-hydroxymethyl-2-methylpyrimidine diphosphate => Thiamin monophosphate. 4-Amino-5-hydroxymethyl-2-methylpyrimidine diphosphate + 4-Methyl-5-(2-phosphooxyethyl)thiazole <=> Diphosphate + Thiamin monophosphate (R03223, EC 2.5.1.3). Catalysed by hydroxymethylpyrimidine kinase / phosphomethylpyrimidine kinase / thiamine-phosphate diphosphorylase: 140829712.
* Menaquinone => Menaquinol. Menaquinone + H+ + NADH <=> Menaquinol + NAD+ (R02964, EC 1.6.5.2). Catalysed by NAD(P)H dehydrogenase (quinone): 140804982, 140810069, 140812745, 140815283, 140821800, 140821991, 140822125, 140826408.
* NAD+ => NADP+. ATP + NAD+ <=> ADP + NADP+ (R00104, EC 2.7.1.23). Catalysed by NAD+ kinase: 140808741, 140823239, 140830879, 140840181, 140840400, 140841358.
* Dihydrofolate <=> Folate. Dihydrofolate + NAD+ <=> Folate + NADH + H+ (R02235, EC 1.5.1.3). Catalysed by dihydrofolate reductase / thymidylate synthase: 140819764.
* Folate => Tetrahydrofolate. Tetrahydrofolate + 2 NAD+ <=> Folate + 2 NADH + 2 H+ (R00937, EC 1.5.1.3). Catalysed by dihydrofolate reductase / thymidylate synthase: 140819764.
* Tetrahydrofolate <=> THF-L-glutamate. ATP + Tetrahydrofolate + L-Glutamate <=> ADP + Orthophosphate + THF-L-glutamate (R00942, EC 6.3.2.17). Catalysed by folylpolyglutamate synthase: 140802828, 140820087.
* Folate => Tetrahydrofolate. Tetrahydrofolate + 2 NADP+ <=> Folate + 2 NADPH + 2 H+ (R00940, EC 1.5.1.3). Catalysed by dihydrofolate reductase / thymidylate synthase: 140819764.
* Dihydrofolate <=> Folate. Dihydrofolate + NADP+ <=> Folate + NADPH + H+ (R02236, EC 1.5.1.3). Catalysed by dihydrofolate reductase / thymidylate synthase: 140819764.
* UDP-glucuronate <=> UDP-D-galacturonate (R01385, EC 5.1.3.6). Catalysed by UDP-glucuronate 4-epimerase: 140803025, 140809738, 140812767, 140825201, 140832106, 140833047, 140838699, 140839392, 140841435, 140842157.
* D-Galacturonate => L-Galactonate. L-Galactonate + NADP+ <=> D-Galacturonate + NADPH + H+ (R07676, EC 1.1.1.365). Catalysed by D-galacturonate reductase: 140809318, 140841874.
* 4-Amino-5-hydroxymethyl-2-methylpyrimidine => 4-Amino-2-methyl-5-(phosphooxymethyl)pyrimidine. ATP + 4-Amino-5-hydroxymethyl-2-methylpyrimidine <=> ADP + 4-Amino-2-methyl-5-(phosphooxymethyl)pyrimidine (R03471, EC 2.7.1.49). Catalysed by hydroxymethylpyrimidine kinase / phosphomethylpyrimidine kinase / thiamine-phosphate diphosphorylase: 140829712.
* 5-(2-Hydroxyethyl)-4-methylthiazole => 4-Methyl-5-(2-phosphooxyethyl)thiazole. ATP + 5-(2-Hydroxyethyl)-4-methylthiazole <=> ADP + 4-Methyl-5-(2-phosphooxyethyl)thiazole (R04448, EC 2.7.1.50). Catalysed by hydroxyethylthiazole kinase: 140835169.
* Enzyme N6-(dihydrolipoyl)lysine <=> Enzyme N6-(lipoyl)lysine. Enzyme N6-(dihydrolipoyl)lysine + NAD+ <=> Enzyme N6-(lipoyl)lysine + NADH + H+ (R07618, EC 1.8.1.4). Catalysed by dihydrolipoyl dehydrogenase: 140813347, 140827525, 140832898.
* Pyridoxal <=> Pyridoxal phosphate. Pyridoxal phosphate + H2O <=> Pyridoxal + Orthophosphate (R00173, EC 3.1.3.74). Catalysed by pyridoxal phosphate phosphatase PHOSPHO2: 140803505, 140812822, 140818212, 140818657, 140819836.
* Pyridoxal <=> Pyridoxal phosphate. ATP + Pyridoxal <=> ADP + Pyridoxal phosphate (R00174, EC 2.7.1.35). Catalysed by pyridoxine kinase: 140836384, 140838274.
* L-Methionine => S-Adenosyl-L-methionine. Orthophosphate + Diphosphate + S-Adenosyl-L-methionine <=> ATP + L-Methionine + H2O (R00177, EC 2.5.1.6). Catalysed by S-adenosylmethionine synthetase: 140811579, 140815289, 140821749, 140823927, 140825552, 140826865, 140832439, 140839810, 140842028, 140842577.
* Nicotinamide => Nicotinate. Nicotinamide + H2O <=> Nicotinate + Ammonia (R01268, EC 3.5.1.19). Catalysed by nicotinamidase: 140818639; nicotinamidase: 140812460.
* Nicotinate => Nicotinate D-ribonucleotide. Nicotinate D-ribonucleotide + Diphosphate + ADP + Orthophosphate <=> Nicotinate + 5-Phospho-alpha-D-ribose 1-diphosphate + ATP + H2O + H+ (R01724, EC 6.3.4.21). Catalysed by nicotinate phosphoribosyltransferase: 140822149, 140826445, 140836345, 140838233.
* Pyridoxine <=> Pyridoxine phosphate. ATP + Pyridoxine <=> ADP + Pyridoxine phosphate (R01909, EC 2.7.1.35). Catalysed by pyridoxine kinase: 140836384, 140838274.
* Pyridoxine <=> Pyridoxine phosphate. Pyridoxine + Orthophosphate <=> Pyridoxine phosphate + H2O (R01911, EC 3.1.3.74). Catalysed by pyridoxal phosphate phosphatase PHOSPHO2: 140803505, 140812822, 140818212, 140818657, 140819836.
* 3-(4-Hydroxyphenyl)pyruvate => Homogentisate. 3-(4-Hydroxyphenyl)pyruvate + Oxygen <=> Homogentisate + CO2 (R02521, EC 1.13.11.27). Catalysed by 4-hydroxyphenylpyruvate dioxygenase: 140841645.
* L-Cysteine => [Enzyme]-S-sulfanylcysteine. [Enzyme]-cysteine + L-Cysteine <=> [Enzyme]-S-sulfanylcysteine + L-Alanine (R07460, EC 2.8.1.7). Catalysed by cysteine desulfurase: 140806100, 140841939.
* THF-polyglutamate <=> THF-polyglutamate. ATP + THF-polyglutamate(n) + L-Glutamate <=> ADP + Orthophosphate + THF-polyglutamate(n+1) (R04241, EC 6.3.2.17). Catalysed by folylpolyglutamate synthase: 140802828, 140820087.
* THF-polyglutamate => Tetrahydrofolate. THF-polyglutamate + (n-1) H2O <=> Tetrahydrofolate + (n-1) L-Glutamate (R04242, EC 3.4.19.9). Catalysed by gamma-glutamyl hydrolase: 140812050, 140830867.

This pathway is Biosynthesis of cofactors - Primulina eburnea.
KEGG pathway pebu01240

[Modules complete in this genome]
* Tocopherol/tocotorienol biosynthesis, homogentisate + phytyl/geranylgeranyl-PP => tocopherol/tocotorienol (M00112)
* Riboflavin biosynthesis, plants and bacteria, GTP => riboflavin/FMN/FAD (M00125)
* Adenine ribonucleotide biosynthesis, IMP => ADP,ATP (M00049)
* Pyrimidine ribonucleotide biosynthesis, UMP => UDP/UTP,CDP/CTP (M00052)
* C1-unit interconversion, prokaryotes (M00140)
* Ascorbate biosynthesis, plants, fructose-6P => ascorbate (M00114)
* NAD biosynthesis, aspartate => quinolinate => NAD (M00115)
* Glutathione biosynthesis, glutamate => glutathione (M00118)
* Coenzyme A biosynthesis, pantothenate => CoA (M00120)
* Heme biosynthesis, plants and bacteria, glutamate => heme (M00121)
* Biotin biosynthesis, pimeloyl-ACP/CoA => biotin (M00123)
* Lipoic acid biosynthesis, plants and bacteria, octanoyl-ACP => dihydrolipoyl-E2/H (M00881)
* Lipoic acid biosynthesis, eukaryotes, octanoyl-ACP => dihydrolipoyl-H (M00882)
* Molybdenum cofactor biosynthesis, GTP => molybdenum cofactor (M00880)
* Phylloquinone biosynthesis, chorismate (+ phytyl-PP) => phylloquinol (M00932)
* Plastoquinone biosynthesis, homogentisate + solanesyl-PP => plastoquinol (M00933)
* Pyridoxal phosphate biosynthesis, R5P + glyceraldehyde-3P + glutamine => pyridoxal-P (M00916)
* Thiamine biosynthesis, plants, AIR (+ NAD+) => TMP/thiamine/TPP (M00897)
